One subsystem of Listeria_monocytogenes_SLCC_2378 (opencobra/cobratoolbox), a genome-scale metabolic model of Listeria monocytogenes: 10 reactions and 10 genes.

1. acyl-carrier protein synthase, EC 2.7.8.7
   apoprotein + CoA => acyl carrier protein + H+ + adenosine 3,5-bismonophosphate(4-)  (cytosol)
   Genes: 879088.6.peg.906

2. 3-methyl-2-oxobutanoate hydroxymethyltransferase, EC 2.1.2.11
   3-methyl-2-oxobutanoate + H2O + 5,10-Methylenetetrahydrofolate => 2-Dehydropantoate + 5,6,7,8-Tetrahydrofolate  (cytosol)
   Genes: 879088.6.peg.1927

3. 2 dehydropantoate 2 reductase
   2-Dehydropantoate + H+ + NADPH <=> NADP+ + (R)-Pantoate  (cytosol)
   Genes: 879088.6.peg.2072 or 879088.6.peg.2005

4. pantothenate synthase, EC 6.3.2.1
   beta-alanine + ATP + (R)-Pantoate => AMP + H+ + (R)-Pantothenate + Diphosphate  (cytosol)
   Genes: 879088.6.peg.1926

5. Pantothenate Kinase, EC 2.7.1.33
   ATP + (R)-Pantothenate => D-4-Phosphopantothenate + ADP + H+  (cytosol)
   Genes: 879088.6.peg.236 or 879088.6.peg.946

6. Phosphopantothenate-Cysteine Ligase, EC 6.3.2, 6.3.2.5
   D-4-Phosphopantothenate + ATP + L-cysteine => N-((R)-4-Phosphopantothenoyl)-L-cysteine + AMP + H+ + Diphosphate  (cytosol)
   Genes: 879088.6.peg.1850

7. Phosphopantothenoylcysteine Decarboxylase, EC 4.1.1.36
   N-((R)-4-Phosphopantothenoyl)-L-cysteine + H+ => CO2 + Pantetheine 4-phosphate  (cytosol)
   Genes: 879088.6.peg.1850 and 879088.6.peg.1850

8. Phosphopantetheine Adenylyltransferase (Ec 2.7.7.3)
   ATP + H+ + Pantetheine 4-phosphate => Dephospho-CoA + Diphosphate  (cytosol)
   Genes: 879088.6.peg.2079

9. Dephospho Coenzyme A Kinase, EC 2.7.1.24
   ATP + Dephospho-CoA => ADP + CoA + H+  (cytosol)
   Genes: 879088.6.peg.1585

10. (R)-4-Phosphopantothenate:L-Cysteine Ligase Ec:6.3.2.5
   D-4-Phosphopantothenate + CTP + L-cysteine => N-((R)-4-Phosphopantothenoyl)-L-cysteine + CMP + H+ + Diphosphate  (cytosol)
   Genes: 879088.6.peg.1850

Genes: 879088.6.peg.906, 879088.6.peg.1585, 879088.6.peg.2072, 879088.6.peg.2005, 879088.6.peg.1927, 879088.6.peg.1926, 879088.6.peg.236, 879088.6.peg.946, 879088.6.peg.1850, 879088.6.peg.2079

Subsystem: CoA synthesis